Pathway: Glyoxylate and dicarboxylate metabolism - Yersinia pestis El Dorado
KEGG pathway ypl00630
Organism: Yersinia pestis El Dorado (Prokaryotes > Bacteria > Enterobacteria > Yersinia)
Derived from the reference map by orthology, which does not show that the pathway is active here.
Class: Metabolism > Carbohydrate metabolism

[Glyoxylate cycle (module M00012, complete in this genome)]
1. Acetyl-CoA + Oxaloacetate <=> Citrate. Citrate + CoA <=> Acetyl-CoA + H2O + Oxaloacetate (R00351, EC 2.3.3.1). Catalysed by citrate synthase: gltA (CH46_4029).
2. Citrate <=> cis-Aconitate. Citrate <=> cis-Aconitate + H2O (R01325, EC 4.2.1.3). Catalysed by aconitate hydratase 2 / 2-methylisocitrate dehydratase: acnB (CH46_1675); aconitate hydratase A / 2-methylisocitrate dehydratase: acnA (CH46_2892).
3. cis-Aconitate <=> Isocitrate. Isocitrate <=> cis-Aconitate + H2O (R01900, EC 4.2.1.3). Catalysed by aconitate hydratase 2 / 2-methylisocitrate dehydratase: acnB; aconitate hydratase A / 2-methylisocitrate dehydratase: acnA.
4. Isocitrate => Glyoxylate. Isocitrate <=> Succinate + Glyoxylate (R00479, EC 4.1.3.1). Catalysed by isocitrate/methylisocitrate lyase: aceA (CH46_1361).
5. Acetyl-CoA + Glyoxylate <=> (S)-Malate. (S)-Malate + CoA <=> Acetyl-CoA + H2O + Glyoxylate (R00472, EC 2.3.3.9). Catalysed by malate synthase: aceB (CH46_1360).
6. (S)-Malate <=> Oxaloacetate. (S)-Malate + NAD+ <=> Oxaloacetate + NADH + H+ (R00342, EC 1.1.1.37). Catalysed by malate dehydrogenase: mdh (CH46_1572).

[Further reactions]
* 2-Phosphoglycolate => Glycolate. 2-Phosphoglycolate + H2O <=> Glycolate + Orthophosphate (R01334, EC 3.1.3.18). Catalysed by phosphoglycolate phosphatase: gph (CH46_760).
* Hydrogen peroxide => Oxygen. 2 Hydrogen peroxide <=> Oxygen + 2 H2O (R00009, EC 1.11.1.6). Catalysed by catalase: katA (CH46_3925).
* Glyoxylate + L-Glutamate => 2-Oxoglutarate + Glycine. Glycine + 2-Oxoglutarate <=> Glyoxylate + L-Glutamate (R00372, EC 2.6.1.-). Catalysed by 2-aminoadipate transaminase: CH46_3179.
* Glyoxylate => Glycine. L-Alanine + Glyoxylate <=> Pyruvate + Glycine (R00369, EC 2.6.1.-). Catalysed by 2-aminoadipate transaminase: CH46_3179.
* Glycine => L-Serine. 5,10-Methylenetetrahydrofolate + Glycine + H2O <=> Tetrahydrofolate + L-Serine (R00945, EC 2.1.2.1). Catalysed by glycine hydroxymethyltransferase: CH46_2196.
* Hydroxypyruvate => D-Glycerate. D-Glycerate + NAD+ <=> Hydroxypyruvate + NADH + H+ (R01388, EC 1.1.1.81). Catalysed by glyoxylate/hydroxypyruvate/2-ketogluconate reductase: CH46_972.
* Hydroxypyruvate => D-Glycerate. D-Glycerate + NADP+ <=> Hydroxypyruvate + NADPH + H+ (R01392, EC 1.1.1.79, 1.1.1.81). Catalysed by glyoxylate/hydroxypyruvate/2-ketogluconate reductase: CH46_972.
* Glycine => Ammonia. Glycine + Tetrahydrofolate + NAD+ <=> 5,10-Methylenetetrahydrofolate + Ammonia + CO2 + NADH + H+ (R01221, EC 1.4.1.27). Catalysed by glycine cleavage system P protein (glycine dehydrogenase): gcvP (CH46_13); dihydrolipoyl dehydrogenase: CH46_1140, lpdA (CH46_1673); glycine cleavage system T protein (aminomethyltransferase): gcvT (CH46_11); glycine cleavage system H protein: gcvH (CH46_12).
* Formate <=> CO2. Formate + NAD+ <=> H+ + CO2 + NADH (R00519, EC 1.17.1.9). Catalysed by formate dehydrogenase major subunit: CH46_992, fdnG (CH46_993); formate dehydrogenase iron-sulfur subunit: fdxH (CH46_994); formate dehydrogenase subunit gamma: CH46_995.
* Glycolate <=> Glyoxylate. Glycolate + NADP+ <=> Glyoxylate + NADPH + H+ (R00465, EC 1.1.1.79). Catalysed by glyoxylate/hydroxypyruvate/2-ketogluconate reductase: CH46_972.
* L-Glutamate => L-Glutamine. ATP + L-Glutamate + Ammonia <=> ADP + Orthophosphate + L-Glutamine (R00253, EC 6.3.1.2). Catalysed by glutamine synthetase: glnA (CH46_889).
* D-Glycerate => 2-Phospho-D-glycerate. D-Glycerate + ATP <=> 2-Phospho-D-glycerate + ADP (R08572, EC 2.7.1.165). Catalysed by glycerate 2-kinase: CH46_1077.
* Acetate => Acetyl-CoA. ATP + Acetate + CoA <=> AMP + Diphosphate + Acetyl-CoA (R00235, EC 6.2.1.1). Catalysed by acetyl-CoA synthetase: acs (CH46_661).
* 4-Hydroxy-2-oxoglutarate <=> Pyruvate + Glyoxylate (R00470, EC 4.1.3.42). Catalysed by 2-dehydro-3-deoxyphosphogluconate aldolase / (4S)-4-hydroxy-2-oxoglutarate aldolase: eda (CH46_3043).
* N-Formylderivatives => Formate. N-Formyl-L-glutamate + H2O <=> Formate + L-Glutamate (R00525, EC 3.5.1.68). Catalysed by N-formylglutamate deformylase: hutG (CH46_3144).
* N-Formylderivatives => Formate. 10-Formyltetrahydrofolate + H2O <=> Formate + Tetrahydrofolate (R00944, EC 3.5.1.10). Catalysed by formyltetrahydrofolate deformylase: purU (CH46_2941).
* meso-Tartaric acid <=> 2-Hydroxy-3-oxosuccinate. meso-Tartaric acid + NAD+ <=> 2-Hydroxy-3-oxosuccinate + NADH + H+ (R02545, EC 1.1.1.93). Catalysed by tartrate dehydrogenase/decarboxylase / D-malate dehydrogenase: CH46_2617.
* (R,R)-Tartaric acid <=> 2-Hydroxy-3-oxosuccinate. (R,R)-Tartaric acid + NAD+ <=> 2-Hydroxy-3-oxosuccinate + NADH + H+ (R06180, EC 1.1.1.93). Catalysed by tartrate dehydrogenase/decarboxylase / D-malate dehydrogenase: CH46_2617.

[Modules complete in this genome]
* Glyoxylate cycle (M00012)
* Glycine cleavage system (M00621)
